BA (cumbof/muODE): UTP and CTP dephosphorylation I
Organism: an organism or community that the file does not name
19 reactions and 5 genes.

reaction | equation | compartment | EC | gene rule | PMID
ATP phosphohydrolase (protein-secreting) | H2O + ATP → Phosphate + H+ + ADP | cytosol | 7.1.2.2 | AP009256_1_1484 or AP009256_1_1642 | -
Adenosine 5'-monophosphate phosphohydrolase | H2O + AMP → Phosphate + Adenosine | cytosol | 3.1.3.5 | AP009256_1_1597 | -
Cytidine-5'-monophosphate phosphohydrolase | H2O + CMP → Phosphate + Cytidine | cytosol | 3.1.3.5 | AP009256_1_1597 | -
UTP:ammonia ligase(ADP-forming) | ATP + NH3 + UTP → Phosphate + 2 H+ + ADP + CTP | cytosol | 6.3.4.2 | AP009256_1_732 | -
UTP:L-glutamine amido-ligase (ADP-forming) | H2O + ATP + L-Glutamine + UTP → Phosphate + 2 H+ + ADP + L-Glutamate + CTP | cytosol | 6.3.4.2 | AP009256_1_732 | -
Uridine 5'-monophosphate phosphohydrolase | H2O + UMP → Phosphate + Uridine | cytosol | 3.1.3.5 | AP009256_1_1597 | -
Inosine 5'-monophosphate phosphohydrolase | H2O + IMP → Phosphate + Inosine | cytosol | 3.1.3.5 | AP009256_1_1597 | -
Guanosine 5'-monophosphate phosphohydrolase | H2O + GMP → Phosphate + Guanosine | cytosol | 3.1.3.5 | AP009256_1_1597 | -
Thymidylate 5'-phosphohydrolase | H2O + dTMP → Phosphate + Thymidine | cytosol | 3.1.3.5 | AP009256_1_1597 | -
dCDP nucleotidohydrolase | H2O + dCDP → Phosphate + 2 H+ + dCMP | cytosol | 3.6.1.9, 3.6.1.12, 3.6.1.65 | AP009256_1_1469 | -
2'-Deoxycytidine 5'-monophosphate phosphohydrolase | H2O + dCMP → Phosphate + Deoxycytidine | cytosol | 3.1.3.5 | AP009256_1_1597 | -
2'-Deoxyguanosine 5'-monophosphate phosphohydrolase | H2O + dGMP → Phosphate + Deoxyguanosine | cytosol | 3.1.3.5 | AP009256_1_1597 | -
2'-Deoxyadenosine 5'-monophosphate phosphohydrolase | H2O + dAMP → Phosphate + Deoxyadenosine | cytosol | 3.1.3.5 | AP009256_1_1597 | -
2'-Deoxyuridine 5'-monophosphate phosphohydrolase | H2O + dUMP → Phosphate + Deoxyuridine | cytosol | 3.1.3.5 | AP009256_1_1597 | -
Nicotinamide ribonucleotide phosphohydrolase | H2O + Nicotinamide ribonucleotide → Phosphate + N-Ribosylnicotinamide | cytosol | 3.1.3.5 | AP009256_1_1597 | -
Xanthosine 5'-phosphate phosphohydrolase | H2O + XMP → Phosphate + Xanthosine | cytosol | 3.1.3.5 | AP009256_1_1597 | -
Nicotinate D-ribonucleotide phosphohydrolase | H2O + Nicotinate ribonucleotide → Phosphate + Nicotinate D-ribonucleoside | cytosol | 3.1.3.5 | AP009256_1_1597 | -
5'-ribonucleotide phosphohydrolase | H2O + 5'-Ribonucleotide → Phosphate + H+ + Ribonucleoside | cytosol | 3.1.3.5 | AP009256_1_1597 | -
5'-nucleotidase (dIMP) | H2O + dIMP → Phosphate + Deoxyinosine | cytosol | 3.1.3.5 | AP009256_1_1597 | -